282402.5 (emmamglass/ProbioticsAndWomensHealth): Folate biosynthesis
Organism: Prevotella multiformis
14 reactions and 14 genes.
The model file names no subsystems; reactions are grouped by the subsystem or pathway that their identifiers have in BiGG, VMH, KEGG or MetaCyc, so a group may be only a fragment of its pathway.
The model names genes by KEGG entries, such as pdn:HMPREF9137_0481. These are probably homologs, not this organism's own genes.

reaction | equation | compartment | EC | gene rule | PMID
Aminodeoxychorismate Synthase | Chorismate + L-Glutamine <=> L-Glutamate + ADC | cytosol | 2.6.1.85 | pdn:HMPREF9137_0481 or roa:Pd630_LPD03332 | -
7,8-dihydrofolate synthetase | ATP + L-Glutamate + Dihydropteroate => ADP + Phosphate + H+ + Dihydrofolate | cytosol | 6.3.2.12, 6.3.2.17 | pdn:HMPREF9137_1865 | -
Aminodeoxychorismate Lyase | ADC => ABEE + Pyruvate + H+ | cytosol | 4.1.3.38 | pdn:HMPREF9137_0482 | -
(2-amino-4-hydroxy-7,8-dihydropteridin-6-yl)methyl-diphosphate:4-aminobenzoate 2-amino-4-hydroxydihydropteridine-6-methenyltransferase | ABEE + 2-Amino-4-hydroxy-6-hydroxymethyl-7-8-dihydropteridinediphosphate => Dihydropteroate + PPi | cytosol | 2.5.1.15 | pdn:HMPREF9137_0315 | -
2-Amino-4-hydroxy-6-hydroxymethyl-7,8-dihydropteridine:4- | ABEE + 6-hydroxymethyl dihydropterin <=> H2O + Dihydropteroate | cytosol | 2.5.1.15 | pdn:HMPREF9137_0315 | -
Gtp 8,9-Hydrolase | H2O + GTP => Formamidopyrimidine nucleoside triphosphate + H+ | cytosol | 3.5.4.16 | wsu:WS2117 or gha:NCTC10459_00851 or pdn:HMPREF9137_1057 | -
Formamidopyrimidine Nucleoside Triphosphate Amidohydrolase | H2O + Formamidopyrimidine nucleoside triphosphate <=> 2,5-Diaminopyrimidine nucleoside triphosphate + Formate + H+ | cytosol | 3.5.4.16 | wsu:WS2117 or gha:NCTC10459_00851 or pdn:HMPREF9137_1057 | -
2,5-Diaminopyrimidine Nucleoside Triphosphate Mutase | 2,5-Diaminopyrimidine nucleoside triphosphate <=> 2,5-Diamino-6-(5'-triphosphoryl-3',4'-trihydroxy-2'-oxopentyl)- amino-4-oxopyrimidine | cytosol | 3.5.4.16 | wsu:WS2117 or gha:NCTC10459_00851 or pdn:HMPREF9137_1057 | -
2-Amino-4-Hydroxy-6-(Erythro-1,2,3-Trihydroxypropyl) Dihydropteridine Triphosphate Hydrolase | 2,5-Diamino-6-(5'-triphosphoryl-3',4'-trihydroxy-2'-oxopentyl)- amino-4-oxopyrimidine => 7,8-Dihydroneopterin 3'-triphosphate + H2O | cytosol | 3.5.4.16 | wsu:WS2117 or gha:NCTC10459_00851 or pdn:HMPREF9137_1057 | -
2-Amino-4-Hydroxy-6-(Erythro-1,2,3-Trihydroxypropyl) Dihydropteridine Triphosphate Phosphohydrolase (Alkaline Optimum) | 3 H2O + 7,8-Dihydroneopterin 3'-triphosphate => Dihydroneopterin + 3 Phosphate + 2 H+ | cytosol | 3.1.3.1 | llm:llmg_1854 | -
Dihydroneopterin Aldolase | Dihydroneopterin <=> Glycolaldehyde + 6-hydroxymethyl dihydropterin | cytosol | 4.1.2.25 | pdn:HMPREF9137_2496 | -
2-amino-4-hydroxy-6-hydroxymethyldihydropteridine diphosphokinase | 6-hydroxymethyl dihydropterin + ATP <=> 2-Amino-4-hydroxy-6-hydroxymethyl-7-8-dihydropteridinediphosphate + AMP + 2 H+ | cytosol | 2.7.6.3 | pdn:HMPREF9137_1082 or pmz:HMPREF0659_A5890 | -
7-carboxy-7-carbaguanine:ammonia ligase (ADP-forming) | 2-amino-4-oxo-4,7-dihydro-3H-pyrrolo[2,3-d]pyrimidine-5-carboxylate + ATP + NH3 => 7-Cyano-7-deazaguanine + H2O + ADP + Phosphate + H+ | cytosol | 6.3.4.20 | pdn:HMPREF9137_0109 | -
Molybdenum Cofactor Biosynthesis Protein 1 | H2O + GTP => 8-amino-2,12,12-trihydroxy-4,4a,5a,6,9,10,11,11a,12,12a-decahydro-[1,3,2]dioxaphosphinino[4',5':5,6]pyrano[3,2-g]pteridine 2-oxide + PPi + H+ | cytosol | 4.1.99.18 | mbn:Mboo_1390 | -